2014_5_22_model (marichards/methanococcus), a genome-scale metabolic model of an organism or community that the file does not name: subsystems with one or two reactions
The model file names no subsystems; reactions are grouped by the subsystem or pathway that their identifiers have in BiGG, VMH, KEGG or MetaCyc, so a group may be only a fragment of its pathway.

- H + 4-Carboxymuconolactone → 3-oxoadipate-enol-lactone + CO2 in the cytosol. 4-Carboxymuconolactone carboxy-lyase (EC 4.1.1.44), encoded by mmp0807 or mmp0486.
Subsystem: Benzoate degradation

- L-Lysine ⇌ L-beta-Lysine in the cytosol. L-Lysine 2,3-aminomutase (EC 5.4.3.2), encoded by mmp0861.
- 2-Oxo-6-aminocaproate → H + H2O + delta1-Piperideine-2-carboxylate in the cytosol. 6-Amino-2-oxohexanoate cyclation, no gene assigned.
Subsystem: Lysine degradation

- H2O + ATP + Selenide ⇌ 2 H + Phosphate + AMP + Selenophosphate in the cytosol. ATP:selenide, water phosphotransferase (EC 2.7.9.3), encoded by mmp1723.
Subsystem: Selenocompound metabolism

- H2O + GTP → H + Formate + 7_8-Dihydroneopterin_3'-triphosphate in the cytosol. GTP 7,8-8,9-dihydrolase (EC 3.5.4.16), encoded by mmp0034.
- H + Farnesylfarnesylgeraniol + 1-4-Dihydroxy-2-naphthoate → CO2 + PPi + 2-Demethylmenaquinol_8 in the cytosol. 1,4-dihydroxy-2-naphthoate octaprenyltransferase (EC 2.5.1.74), no gene assigned.
Subsystem: superpathway of chorismate metabolism

- L-Alanine ⇌ D-Alanine in the cytosol. L-Alanine racemase (EC 5.1.1.1), encoded by mmp1512.
- ATP + 2 D-Alanine → H + Phosphate + ADP + Ala-Ala in the cytosol. D-AlanineD-Alanine ligase (ADP-forming) (EC 6.3.2.4), no gene assigned.
Subsystem: D-Alanine metabolism

- NAD + Glycerol ⇌ H + NADH + D-Glyceraldehyde in the cytosol. Glycerol:NAD+ oxidoreductase (EC 1.1.1.-, 1.1.1.1, 1.1.1.21), encoded by mmp0802.
- ATP + Glycerol → ADP + Glycerol-3-phosphate in the cytosol. ATP:glycerol 3-phosphotransferase (EC 2.7.1.30), no gene assigned.
Subsystem: Glycerolipid metabolism

- H + CoA + ATP + Acetoacetate → PPi + AMP + Acetoacetyl-CoA in the cytosol. Acetoacetate:CoA ligase (AMP-forming) (EC 6.2.1.16), encoded by mmp0566.
Subsystem: Butanoate metabolism

- Formate + NAD → CO2 + NADH in the cytosol. Formate:NAD+ oxidoreductase (EC 1.17.1.9, 1.2.1.2), encoded by mmp0138 or mmp0139 or mmp1297 or mmp1298.
- Tartrate → H2O + Oxaloacetate in the cytosol. R-Tartrate hydro-lyase (EC 4.2.1.32), encoded by mmp01548 or mmp0130.
Subsystem: Glyoxylate and dicarboxylate metabolism

- H2O + ATP + Pyruvate → H + Phosphate + Phosphoenolpyruvate + AMP in the cytosol. ATP:pyruvate,water phosphotransferase (EC 2.7.9.2), encoded by mmp1094.
- CoA + Pyruvate → Acetyl-CoA + Formate in the cytosol. Acetyl-CoA:formate C-acetyltransferase (EC 2.3.1.54), encoded by mmp0580.
Subsystem: Pyruvate metabolism

- D-fructose-6-phosphate + Glyceraldehyde3-phosphate ⇌ D-Xylulose5-phosphate + D-Erythrose4-phosphate in the cytosol. D-Fructose 6-phosphate:D-glyceraldehyde-3-phosphate glycolaldehyde (EC 2.2.1.1), encoded by mmp1113 or mmp1115.
Subsystem: Carbon fixation in photosynthetic organisms

- H + CoA + ATP + Octadecanoate (n-C18:0) → PPi + AMP + Stearyl CoA n C180CoA C39H66N7O17P3S in the cytosol. fatty-acid--CoA ligase (octadecanoate) (EC 6.2.1.3), encoded by mmp0566.
- H + CoA + ATP + Myristic_acid → PPi + AMP + Myristoyl-CoA in the cytosol. fatty-acid--CoA ligase (tetradecanoate) (EC 6.2.1.3), encoded by mmp0566.
Subsystem: long-chain fatty acid activation

- UTP + Glucose-1-phosphate ⇌ PPi + UDP-glucose in the cytosol. UTP:alpha-D-glucose-1-phosphate uridylyltransferase (EC 2.7.7.9), encoded by mmp1091.
- H2O + 2 NAD + UDP-glucose ⇌ 3 H + 2 NADH + UDPglucuronate in the cytosol. UDPglucose:NAD+ oxidoreductase (EC 1.1.1.22), encoded by mmp0706.
Subsystem: Pentose and glucuronate interconversions

- Formate + ATP + GAR → H + Phosphate + ADP + N-Formyl-GAR in the cytosol. glycinamide ribonucleotide transformylase (EC 2.1.2.-), encoded by mmp0123.
Subsystem: superpathway of purine nucleotides de novo biosynthesis II

- Ubiquinone-8 + S-Dihydroorotate → Ubiquinol-8 + Orotate in the cytosol. dihydoorotic acid dehydrogenase (quinone8) (EC 1.3.3.1, 1.3.5.2), encoded by mmp0439 and mmp0919.
Subsystem: superpathway of histidine, purine, and pyrimidine biosynthesis

- L-Fuculose1-phosphate ⇌ Glycerone-phosphate + L-Lactaldehyde in the cytosol. L-Fuculose-1-phosphate lactaldehyde-lyase (EC 4.1.2.17), encoded by mmp1187.
- D-mannose-6-phosphate ⇌ D-Mannose1-phosphate in the cytosol. D-Mannose 6-phosphate 1,6-phosphomutase (EC 5.4.2.8), encoded by mmp1372 or mmp1077.
Subsystem: Fructose and mannose metabolism

- H + CoA + ATP + Palmitate → PPi + AMP + Palmitoyl-CoA in the cytosol. Palmitate:CoA ligase (AMP-forming) (EC 6.2.1.3), encoded by mmp0566.
- CO2 + CoA + Acetoacetyl-ACP → H + Acetyl-CoA + Malonyl-acyl-carrierprotein- in the cytosol. beta-ketoacyl-ACP synthase (2) (EC 2.3.1.180), encoded by mmp1211.
Subsystem: Fatty acid biosynthesis

- Acetyl-CoA + H2O + Acetoacetyl-CoA → H + CoA + HMG-CoA in the cytosol. (S)-3-Hydroxy-3-methylglutaryl-CoA acetoacetyl-CoA-lyase (EC 2.3.3.10, 4.1.3.5), encoded by mmp1211.
Subsystem: Synthesis and degradation of ketone bodies

- UDP-glucose ⇌ UDP-galactose in the cytosol. UDPglucose 4-epimerase (EC 5.1.3.2), encoded by mmp1090.
Subsystem: Galactose metabolism

- 2-Oxoglutarate + L-Phenylalanine ⇌ L-Glutamate + Phenylpyruvate in the cytosol. L-Phenylalanine:2-oxoglutarate aminotransferase (EC 2.6.1.1, 2.6.1.5, 2.6.1.57), encoded by mmp1072 or (mmp1216 and mmp1527).
Subsystem: Phenylalanine metabolism

- 2-Oxoglutarate + dTDP-4-amino-4_6-dideoxy-D-glucose ⇌ L-Glutamate + dTDP-4-oxo-6-deoxy-D-glucose in the cytosol. dTDP-4-amino-4,6-dideoxy-D-glucose:2-oxoglutarate aminotransferase (EC 2.6.1.33), encoded by mmp0351.
Subsystem: Polyketide sugar unit biosynthesis

- Succinate + Ubiquinone-8 ⇌ Fumarate + Ubiquinol-8 in the cytosol. succinate dehydrogenase (irreversible) (EC 1.3.5.1, 1.3.99.1), encoded by (mmp1277 and mmp1067) or mmp1277.
Subsystem: aerobic respiration I (cytochrome c)

- UDP-N-acetylglucosamine + Undecaprenylphosphate ⇌ UMP + Undecaprenyl_diphospho_N-acetyl-glucosamine in the cytosol. UDP-N-acetylglucosamine:undecaprenylphosphate N-acetylglucosamine -1-phosphate transferase (EC 2.7.8.33), encoded by mmp1423.
Subsystem: enterobacterial common antigen biosynthesis

- Isopentenyldiphosphate + Farnesyldiphosphate → PPi + trans_trans_cis-Geranylgeranyl_diphosphate in the cytosol. Farnesyl diphosphate:Isopentenyl diphosphate farnesyl transferase (EC 2.5.1.-), encoded by mmp1345.
Subsystem: rubber biosynthesis

- Fumarate + FADH2 → Succinate + FAD in the cytosol. Succinate:(acceptor) oxidoreductase (EC 1.3.99.1), encoded by mmp1277 and mmp1067.
Subsystem: Carbon fixation pathways in prokaryotes

- H2O + PPi → 2 H + 2 Phosphate in the cytosol. Pyrophosphate phosphohydrolase (EC 3.6.1.1), encoded by mmp0219.
Subsystem: (aminomethyl)phosphonate degradation

- 2 H + Carbamate ⇌ CO2 + NH3 in the cytosol. carbamate hydro-lyase (EC 3.5.1.110, 4.2.1.104), no gene assigned.
- CO2 + H2O → H + H2CO3 in the cytosol. Carbonic acid hydro-lyase (EC 4.2.1.1), encoded by mmp1299 or mmp0049.
Subsystem: Nitrogen metabolism

- CO2 + Aminoacetone ⇌ H + L-2-Amino-acetoacetate in the cytosol. L-2-amino-3-oxobutanoate decarboxylation (spontaneous), no gene assigned.
Subsystem: aminopropanol phosphate biosynthesis II

- 2-Aminoadipate_6-semialdehyde → H + H2O + delta1-Piperideine-6-L-carboxylate in the cytosol. 2-Aminoadipate 6-semialdehyde (EC 1.4.1.18), no gene assigned.
Subsystem: Tropane, piperidine and pyridine alkaloid biosynthesis

- 4 H + Sulfite + 3 NADPH → 3 H2O + 3 NADP + H2S in the cytosol. hydrogen-sulfide:NADP+ oxidoreductase (EC 1.8.1.2, 1.8.2.2), encoded by mmp0078.
Subsystem: Sulfur metabolism

- H + ATP + Octadecanoate (n-C18:0) + ACP → PPi + AMP + Octadecanoyl-ACP in the cytosol. acyl-[acyl-carrier-protein] synthetase  (n-C18:0) (EC 6.2.1.20), no gene assigned.
Subsystem: heptadecane biosynthesis

- L-Aspartate4-semialdehyde + Pyruvate → H + 2 H2O + Dihydrodipicolinate in the cytosol. L-Aspartate-4-semialdehyde hydro-lyase (adding pyruvate and (EC 4.2.1.52), encoded by mmp0576.
Subsystem: L-lysine biosynthesis I

- CoA + NAD + 3MOP → CO2 + NADH + 2-Methylbutyryl-CoA in the cytosol. (S)-3-methyl-2-oxopentanoate:NAD+ 2-oxidoreductase (EC 1.2.1.-, 1.2.1.25), encoded by mmp1259.
Subsystem: L-isoleucine degradation I

- CoA + NAD + 4MOP → CO2 + NADH + Isovaleryl-CoA in the cytosol. 4-Methyl-2-oxopentanoate:NAD+ oxidoreductase (EC 1.2.1.25), no gene assigned.
Subsystem: L-leucine degradation I

- ADP-L-glycero-D-manno-heptose + kdo2-lipid_a → ADP + heptosyl-kdo2-lipidA in the cytosol. heptosyltransferase I (LPS core synthesis) (EC 2.4.-.-), no gene assigned.
- ADP-L-glycero-D-manno-heptose + heptosyl-kdo2-lipidA → ADP + heptosyl-heptosyl-kdo2-lipidA in the cytosol. heptosyltransferase II (LPS core synthesis) (EC 2.-.-.-), no gene assigned.
Subsystem: Lipid A-core biosynthesis (E. coli K-12)

- 2-Oxoglutarate + O2 + Taurine → CO2 + Sulfite + Succinate + Aminoacetaldehyde in the cytosol. Taurine, 2-oxoglutarate:O2 oxidoreductase (sulfite-forming) (EC 1.14.11.17), no gene assigned.
- ADP + Acetylphosphate → H + Acetate + ATP in the cytosol. ATP:acetate phosphotransferase (EC 2.7.2.1, 2.7.2.15), no gene assigned.
Subsystem: Taurine and hypotaurine metabolism

- H + NADH + Glycerone-phosphate → NAD + Glycerol-3-phosphate in the cytosol. sn-Glycerol-3-phosphate:NAD+ 2-oxidoreductase (EC 1.1.1.8, 1.1.1.94), no gene assigned.
Subsystem: Glycerophospholipid metabolism

- D-Ribulose5-phosphate → D-Arabinose5-phosphate in the cytosol. D-Arabinose-5-phosphate ketol-isomerase (EC 5.3.1.13), encoded by mmp1016.
Subsystem: superpathway of (Kdo)2-lipid A biosynthesis

- H + L-Aspartate → CO2 + beta-Alanine in the cytosol. L-Aspartate 1-carboxy-lyase (EC 4.1.1.11, 4.1.1.15), no gene assigned.
- ATP + Pantoate + beta-Alanine → PPi + AMP + PAN in the cytosol. (R)-Pantoate:beta-alanine ligase (AMP-forming) (EC 6.3.2.1), encoded by mmp0087.
Subsystem: beta-Alanine metabolism

- Isopentenyldiphosphate + Geranylgeranyl_diphosphate → PPi + pendp in the cytosol. GGTT (EC 2.5.1.81), encoded by mmp0045.
Subsystem: ophiobolin F biosynthesis

- 2 Acetyl-CoA → CoA + Acetoacetyl-CoA in the cytosol. Acetyl-CoA:acetyl-CoA C-acetyltransferase (EC 2.3.1.9), encoded by mmp1212.
Subsystem: Fatty Acid Degradation

- 0.246697 L-Arginine + 0.00309647 CoA + 0.127801 L-Methionine + 35.5403 H2O + 0.427934 L-Alanine + 0.211073 L-Threonine + 0.00309647 NADP + 0.00309647 Mg + 0.00309647 Menaquinone_8 + 0.00309647 NAD + 0.00309647 Riboflavin + 40.1102 ATP + 0.200831 L-Aspartate + 0.50987 Glycine + 0.285438 L-Lysine + 0.179456 L-Serine + 0.00309647 Siroheme + 0.00309647 Fe2 + 0.0841036 CTP + 0.135407 GTP + 0.00309647 Putrescine + 0.00309647 Spermidine + 0.219088 L-Glutamate + 0.219088 L-Glutamine + 0.0214393 dATP + 0.0761465 L-Cysteine + 0.0214393 TTP + 0.375389 L-Leucine + 0.00309647 K + 0.00309647 S-Adenosyl-L-methionine + Protein_biosynthesis + 0.0908319 UTP + 0.120677 L-Tyrosine + DNA_replication + 0.00309647 Co2 + 0.200831 L-Asparagine + 0.00309647 FAD + 0.00309647 Ubiquinone-8 + 0.0250106 Bactoprenyl_diphosphate + 0.0472019 L-Tryptophan + 0.0106076 dCTP + 0.00309647 Pyridoxal_phosphate + 0.184355 L-Proline + 0.00309647 TPP + RNA_transcription + 0.241799 L-Isoleucine + 0.154519 L-Phenylalanine + 0.0106076 dGTP + 0.0792636 L-Histidine + 0.00309647 Cl- + 0.352233 L-Valine + 0.00309647 Sulfate + 0.00309647 2-Demethylmenaquinone_8 + 0.00309647 fe3 + 0.00309647 Mn2 + 0.0250106 Peptidoglycan_polymer_n_subunits + 0.010648 Isoheptadecanoylcardiolipin_B._subtilis + 0.010648 Stearoylcardiolipin_B._subtilis + 0.00309647 Cu2 + 0.010648 Diisoheptadecanoylphosphatidylethanolamine + 0.010648 Diisoheptadecanoylphosphatidylglycerol + 0.00309647 GSH + 0.010648 Dianteisoheptadecanoylphosphatidylethanolamine + 0.00309647 Ca2 + 0.010648 Dianteisoheptadecanoylphosphatidylglycerol + 0.00309647 5-Methyltetrahydrofolate + 0.00309647 Tetrahydrofolate + 0.0250106 core_oligosaccharide_lipid_A + 0.010648 Phosphatidylglycerol_dioctadecanoyl + 0.00309647 Calomide + 0.010648 Anteisoheptadecanoylcardiolipin_B._subtilis + 0.00309647 ACP + 0.010648 phosphatidylethanolamine_dioctadecanoyl + 0.00309647 10-Formyltetrahydrofolate + 0.00309647 Heme + 0.00309647 Zn2 → 40 H + 39.9969 Phosphate + 40 ADP + 0.484612 PPi + 0.00309647 Dimethylbenzimidazole + 0.00309647 apo-ACP + Biomass + 0.0250106 Peptidoglycan_polymer_n-1_subunits + 0.00309647 Cobinamide in the cytosol. GramNegativeBiomass auto biomass, no gene assigned.
Subsystem: Exchange